Nitrogen metabolism in Pusillimonas sp. (strain T7-7)
Subsystem of Path2Models BMID000000140593, a genome-scale metabolic model of Pusillimonas sp. (strain T7-7). It holds 23 reactions and 19 genes.
The model assigns no subsystems; reactions are grouped by the KEGG pathway of their KEGG reaction, so a group may be only a fragment of its pathway. Arrows are two-way because the pipeline did not curate directions.

reaction | equation | compartment | EC | gene rule | PMID
L-Glutamate:ammonia ligase (ADP-forming) | H(+) + L-glutamine zwitterion + ADP + phosphate ⇌ NH4(+) + ATP + L-glutamate | intracellular | 6.3.1.2 | PT7_1194 | -
L-Glutamate:NADP+ oxidoreductase (transaminating) | H(+) + 2-oxoglutarate + L-glutamine zwitterion + NADPH ⇌ NADP(+) + 2 L-glutamate | intracellular | 1.4.1.13 | PT7_3135 or PT7_3136 or PT7_1431 or PT7_2589 or PT7_2135 or PT7_3216 | -
L-glutamate:NAD+ oxidoreductase (transaminating) | H(+) + NADH(2-) + 2-oxoglutarate + L-glutamine zwitterion ⇌ NAD(+) + 2 L-glutamate | intracellular | 1.4.1.14 | PT7_3135 or PT7_3136 or PT7_1431 or PT7_2589 or PT7_2135 or PT7_3216 | -
L-glutamate:NAD+ oxidoreductase (deaminating) | H2O + NAD(+) + L-glutamate ⇌ H(+) + NADH(2-) + NH4(+) + 2-oxoglutarate | intracellular | 1.4.1.2, 1.4.1.3, 1.4.1.4 | PT7_2589 or PT7_1431 or PT7_3135 or PT7_3136 | -
L-Glutamate:NADP+ oxidoreductase (deaminating) | H2O + NADP(+) + L-glutamate ⇌ H(+) + NH4(+) + 2-oxoglutarate + NADPH | intracellular | 1.4.1.13, 1.4.1.2, 1.4.1.3, 1.4.1.4 | PT7_2589 or PT7_1431 or PT7_3135 or PT7_3136 | -
NIRBD-RXN.c | 5 H(+) + 3 NADH(2-) + nitrite ⇌ NH4(+) + 2 H2O + 3 NAD(+) | intracellular | 1.6.6.-, 1.7.1.4 | PT7_2972 or PT7_2973 | -
nitrite:NAD+ oxidoreductase | H(+) + NADH(2-) + nitrate ⇌ nitrite + H2O + NAD(+) | intracellular | 1.17.3.2, 1.7.1.1, 1.7.1.2 | PT7_2971 | -
nitrous-oxide:NAD+ oxidoreductase | H2O + dinitrogen oxide + NAD(+) ⇌ H(+) + NADH(2-) + 2 nitric oxide | intracellular | 1.7.1.14, 1.7.2.5, 1.7.99.7 | PT7_0538 or PT7_2183 | -
nitric-oxide:ferricytochrome-c oxidoreductase | H2O + nitric oxide + ferricytochrome c ⇌ H(+) + nitrite + ferrocytochrome c | intracellular | 1.7.2.1 | PT7_1499 or PT7_3282 | -
nitrous-oxide:ferricytochrome-c oxidoreductase | H2O + 2 ferricytochrome c + dinitrogen oxide ⇌ 2 H(+) + 2 nitric oxide + 2 ferrocytochrome c | intracellular | 1.7.2.5 | PT7_0538 or PT7_2183 | -
ammonia:ferricytochrome-c oxidoreductase | 6 H(+) + nitrite + 6 ferrocytochrome c ⇌ NH4(+) + 2 H2O + 6 ferricytochrome c | intracellular | 1.7.2.2 | PT7_2972 or PT7_2973 | -
Nitrite reductase (NAD(P)H) | 5 H(+) + nitrite + 3 NADPH ⇌ NH4(+) + 2 H2O + 3 NADP(+) | intracellular | 1.7.1.4 | PT7_2972 or PT7_2973 | -
nitrite:NADP+ oxidoreductase | H(+) + nitrate + NADPH ⇌ nitrite + H2O + NADP(+) | intracellular | 1.7.1.1, 1.7.1.2, 1.7.1.3 | PT7_2971 | -
nitrous-oxide:NADP+ oxidoreductase | H2O + NADP(+) + dinitrogen oxide ⇌ H(+) + 2 nitric oxide + NADPH | intracellular | 1.7.1.14, 1.7.2.5 | PT7_0538 or PT7_2183 | -
nitric-oxide:oxidized azurin oxidoreductase | H2O + nitric oxide + an oxidized azurin ⇌ H(+) + nitrite + a reduced azurin | intracellular | 1.7.2.1 | PT7_1499 or PT7_3282 | -
nitrite:acceptor oxidoreductase | nitrite + H2O + an oxidized electron acceptor ⇌ nitrate + AH2 | intracellular | 1.7.99.4 | PT7_2971 | -
nitrite:ferredoxin oxidoreductase | nitrite + 2 oxidized ferredoxin + H2O ⇌ 2 reduced ferredoxin + nitrate | intracellular | 1.7.7.2 | PT7_2971 | -
Ammonia:ferredoxin oxidoreductase | 7 H(+) + nitrite + 6 reduced ferredoxin ⇌ NH4(+) + 6 oxidized ferredoxin + 2 H2O | intracellular | 1.7.7.1 | PT7_2972 or PT7_2973 | -
Nitrile aminohydrolase | 2 H2O + a nitrile ⇌ NH4(+) + fatty acid anion | intracellular | 3.5.5.1, 3.5.5.2, 3.5.5.5, 3.5.5.7 | PT7_1546 | -
R09809 | H2O + dinitrogen oxide ⇌ NH4(+) + nitric oxide | intracellular | 1.7.1.14 | PT7_0538 or PT7_2183 | -
R09808 | dinitrogen oxide + dinitrogen ⇌ hydrogen azide + nitric oxide | intracellular | 1.7.1.14 | PT7_0538 or PT7_2183 | -
ethylnitronate:oxygen 2-oxidoreductase (nitrite-forming) | H(+) + nitrite + H2O + flavin mononucleotide + acetaldehyde ⇌ FMNH2 + nitroethane + dioxygen | intracellular | 1.13.12.16 | PT7_0631 or PT7_2426 | -
carbonate hydro-lyase (carbon-dioxide-forming) | H(+) + bicarbonate ⇌ CO(2) + H2O | intracellular | 1.6.5.4, 4.2.1.1 | PT7_1124 or PT7_1563 | -